Fatty acid synthesis in an organism or community that the file does not name
Subsystem of CS_bin_18_pep (JianfengLiu1/Biohydrogen_GEMs_iMeta), a genome-scale metabolic model of an organism or community that the file does not name. It holds 3 reactions and 5 genes.
The model file names no subsystems; reactions are grouped by the subsystem or pathway that their identifiers have in BiGG, VMH, KEGG or MetaCyc, so a group may be only a fragment of its pathway.

1. B-ketoacyl synthetase (octadecanoate) (KAS13), EC 2.3.1.41
   Acetyl-CoA + 23 H+ + 8 Malonyl CoA + 16 NADPH => 8 CO2 + 9 CoA + 7 H2O + 16 NADP+ + Octadecanoate (n-C18:0)  (cytosol)
   Genes: (CS_bin_18_GM002122 and CS_bin_18_GM002124 and CS_bin_18_GM002125 and CS_bin_18_GM002126) or (CS_bin_18_GM002122 and CS_bin_18_GM002124 and CS_bin_18_GM002125 and CS_bin_18_GM002315)

2. B-ketoacyl synthetase (n-C18:1) (KAS17)
   Acetyl-CoA + 22 H+ + 8 Malonyl CoA + 15 NADPH => 8 CO2 + 9 CoA + 7 H2O + 15 NADP+ + Octadecenoate (n-C18:1)  (cytosol)
   Genes: (CS_bin_18_GM002122 and CS_bin_18_GM002124 and CS_bin_18_GM002125 and CS_bin_18_GM002126) or (CS_bin_18_GM002122 and CS_bin_18_GM002124 and CS_bin_18_GM002125 and CS_bin_18_GM002315)

3. B-ketoacyl synthetase (n-C16:1) (KAS7)
   Acetyl-CoA + 19 H+ + 7 Malonyl CoA + 13 NADPH => 7 CO2 + 8 CoA + 6 H2O + Hexadecenoate (n-C16:1) + 13 NADP+  (cytosol)
   Genes: (CS_bin_18_GM002122 and CS_bin_18_GM002124 and CS_bin_18_GM002125 and CS_bin_18_GM002126) or (CS_bin_18_GM002122 and CS_bin_18_GM002124 and CS_bin_18_GM002125 and CS_bin_18_GM002315)